Carbon fixation in photosynthetic organisms in an organism or community that the file does not name
Subsystem of LR_RA_Cellulose (itsamit/BovineGut), a genome-scale metabolic model of an organism or community that the file does not name. It holds 7 reactions and 8 genes.
The model file names no subsystems; reactions are grouped by the subsystem or pathway that their identifiers have in BiGG, VMH, KEGG or MetaCyc, so a group may be only a fragment of its pathway.

1. Sedoheptulose 1,7-bisphosphate D-glyceraldehyde-3-phosphate-lyase (rxn01334_c0ra), EC 4.1.2.-, 4.1.2.13
   Sedoheptulose 1,7-bisphosphate <=> Glycerone-phosphate + D-Erythrose4-phosphate  (c0ra)
   Genes: fig|6666666.1104744.peg.2822

2. D Fructose 6 phosphate D glyceraldehyde 3 phosphate glycolaldehyde transferase (rxn00785_c0ra), EC 2.2.1.1
   D-fructose-6-phosphate + Glyceraldehyde3-phosphate <=> D-Xylulose5-phosphate + D-Erythrose4-phosphate  (c0ra)
   Genes: fig|6666666.1104744.peg.2145 or fig|6666666.1104744.peg.2146

3. Sedoheptulose 1,7-bisphosphate 1-phosphohydrolase (rxn01345_c0ra), EC 3.1.3.11, 3.1.3.37
   H2O + Sedoheptulose 1,7-bisphosphate => Sedoheptulose7-phosphate + Phosphate  (c0ra)
   Genes: fig|6666666.1104744.peg.1804

4. Sedoheptulose 1,7-bisphosphate D-glyceraldehyde-3-phosphate-lyase (rxn01334_c0lr), EC 4.1.2.-, 4.1.2.13
   Sedoheptulose 1,7-bisphosphate <=> Glycerone-phosphate + D-Erythrose4-phosphate  (c0lr)
   Genes: fig|6666666.1104740.peg.971

5. D Fructose 6 phosphate D glyceraldehyde 3 phosphate glycolaldehyde transferase (rxn00785_c0lr), EC 2.2.1.1
   D-fructose-6-phosphate + Glyceraldehyde3-phosphate <=> D-Xylulose5-phosphate + D-Erythrose4-phosphate  (c0lr)
   Genes: fig|6666666.1104740.peg.1201

6. Sedoheptulose 1,7-bisphosphate 1-phosphohydrolase (rxn01345_c0lr), EC 3.1.3.11, 3.1.3.37
   H2O + Sedoheptulose 1,7-bisphosphate => Sedoheptulose7-phosphate + Phosphate  (c0lr)
   Genes: fig|6666666.1104740.peg.2008

7. D fructose 6 phosphate D erythrose 4 phosphate lyase adding phosphate acetyl phosphate forming (rxn00548_c0lr), EC 4.1.2.22
   Phosphate + D-fructose-6-phosphate => H2O + Acetylphosphate + D-Erythrose4-phosphate  (c0lr)
   Genes: fig|6666666.1104740.peg.1553 Closed in the default model.

Genes: fig|6666666.1104744.peg.2822, fig|6666666.1104744.peg.1804, fig|6666666.1104744.peg.2145, fig|6666666.1104744.peg.2146, fig|6666666.1104740.peg.971, fig|6666666.1104740.peg.2008, fig|6666666.1104740.peg.1553, fig|6666666.1104740.peg.1201